Glycerophospholipid metabolism in Escherichia coli KTE207 (part 2 of 2)
Subsystem of AGORA2 Escherichia coli KTE207, a genome-scale metabolic model of Escherichia coli KTE207, version 2.01. It holds 205 reactions and 80 genes.

reaction | equation | compartment | EC | gene rule | PMID
anteisoheptadecanoyl-phosphatidylserine decarboxylase | H+ + Phosphatidylserine (14-methyl-hexadecanoyl, anteiso-C17) → CO2 + Phosphatidylethanolamine (14-methyl-hexadecanoyl, anteiso-C17) | cytosol | 4.1.1.65 | A15O_RS21010 or WP_000934942.1 | -
isotetradecanoyl-glycerol-3-phosphate O-acyltransferase | Glycerol 3-phosphate + H+ + fa1coa,Iso-C14:0 CoA Isotetradecanoyl-CoA → 1-isotetradecanoyl-sn-glycerol 3-phosphate (12-methyl-tridecanoyl, iso-C14) + CoA | cytosol | 2.3.1.15 | (A15O_RS22115 or WP_001272796.1) or (A15O_RS03970 and A15O_RS14075) | -
isotetradecanoyl-1-acylglycerol-3-phosphate O-acyltransferase | 1-isotetradecanoyl-sn-glycerol 3-phosphate (12-methyl-tridecanoyl, iso-C14) + fa1coa,Iso-C14:0 CoA Isotetradecanoyl-CoA → CoA + H+ + 1,2-diisotetradecanoyl-sn-glycerol 3-phosphate (12-methyl-tridecanoyl, iso-C14) | cytosol | 2.3.1.51 | A15O_RS04205 or WP_001162829.1 or WP_000965712.1 | -
isotetradecanoyl-phosphatidate cytidylyltransferase | CTP + H+ + 1,2-diisotetradecanoyl-sn-glycerol 3-phosphate (12-methyl-tridecanoyl, iso-C14) → CDP-1,2-diisotetradecanoylglycerol (12-methyl-tridecanoyl, iso-C14) + Diphosphate | cytosol | 2.7.7.41 | A15O_RS18950 or WP_000922441.1 | -
isotetradecanoyl-CDPdiacylglycerolsn-glycerol-3-phosphate 3-phosphatidyltransferase | CDP-1,2-diisotetradecanoylglycerol (12-methyl-tridecanoyl, iso-C14) + Glycerol 3-phosphate → CMP + H+ + Phosphatidylglycerophosphate (12-methyltridecanoyl, iso-C14) | cytosol | 2.7.8.5 | WP_001160187.1 or A15O_RS10270 | -
isotetradecanoyl-Phosphatidylglycerophosphate phosphohydrolase | H2O + Phosphatidylglycerophosphate (12-methyltridecanoyl, iso-C14) → Phosphatidylglycerol (12-methyltridecanoyl, iso-C14) + phosphate | cytosol | 3.1.3.27 | (WP_000154049.1 or A15O_RS17535) or (WP_001256550.1 or A15O_RS12915) | -
isotetradecanoyl-CDPdiacylglycerol-serine O-phosphatidyltransferase | CDP-1,2-diisotetradecanoylglycerol (12-methyl-tridecanoyl, iso-C14) + L-serine → CMP + H+ + Phosphatidylserine (12-methyl-tridecanoyl, iso-C14) | cytosol | 2.7.8.8 | A15O_RS06880 | -
isotetradecanoyl-phosphatidylserine decarboxylase | H+ + Phosphatidylserine (12-methyl-tridecanoyl, iso-C14) → CO2 + Phosphatidylethanolamine (12-methyl-tridecanoyl, iso-C14) | cytosol | 4.1.1.65 | A15O_RS21010 or WP_000934942.1 | -
isopentadecanoyl-glycerol-3-phosphate O-acyltransferase | Glycerol 3-phosphate + H+ + fa3coa,Iso-C15:0 CoA Isopentadecanoyl-CoA → 1-isopentadecanoyl-sn-glycerol 3-phosphate (13-methyl-tetradecanoyl, iso-C15) + CoA | cytosol | 2.3.1.15 | (A15O_RS22115 or WP_001272796.1) or (A15O_RS03970 and A15O_RS14075) | -
isopentadecanoyl-1-acylglycerol-3-phosphate O-acyltransferase | 1-isopentadecanoyl-sn-glycerol 3-phosphate (13-methyl-tetradecanoyl, iso-C15) + fa3coa,Iso-C15:0 CoA Isopentadecanoyl-CoA → CoA + H+ + 1,2-diisopentadecanoyl-sn-glycerol 3-phosphate (13-methyl-tetradecanoyl, iso-C15) | cytosol | 2.3.1.51 | A15O_RS04205 or WP_000965712.1 or WP_001162829.1 | -
isopentadecanoyl-phosphatidate cytidylyltransferase | CTP + H+ + 1,2-diisopentadecanoyl-sn-glycerol 3-phosphate (13-methyl-tetradecanoyl, iso-C15) → CDP-1,2-diisopentadecanoylglycerol (13-methyl-tetradecanoyl, iso-C15) + Diphosphate | cytosol | 2.7.7.41 | A15O_RS18950 or WP_000922441.1 | -
isopentadecanoyl-CDPdiacylglycerolsn-glycerol-3-phosphate 3-phosphatidyltransferase | CDP-1,2-diisopentadecanoylglycerol (13-methyl-tetradecanoyl, iso-C15) + Glycerol 3-phosphate → CMP + H+ + Phosphatidylglycerophosphate (13-methyltetradecanoyl, iso-C15) | cytosol | 2.7.8.5 | WP_001160187.1 or A15O_RS10270 | -
isopentadecanoyl-Phosphatidylglycerophosphate phosphohydrolase | H2O + Phosphatidylglycerophosphate (13-methyltetradecanoyl, iso-C15) → Phosphatidylglycerol (13-methyltetradecanoyl, iso-C15) + phosphate | cytosol | 3.1.3.27 | (WP_000154049.1 or A15O_RS17535) or (A15O_RS12915 or WP_001256550.1) | -
isopentadecanoyl-CDPdiacylglycerol-serine O-phosphatidyltransferase | CDP-1,2-diisopentadecanoylglycerol (13-methyl-tetradecanoyl, iso-C15) + L-serine → CMP + H+ + Phosphatidylserine (13-methyl-tetradecanoyl, iso-C15) | cytosol | 2.7.8.8 | A15O_RS06880 | -
isopentadecanoyl-phosphatidylserine decarboxylase | H+ + Phosphatidylserine (13-methyl-tetradecanoyl, iso-C15) → CO2 + Phosphatidylethanolamine (13-methyl-tetradecanoyl, iso-C15) | cytosol | 4.1.1.65 | A15O_RS21010 or WP_000934942.1 | -
isohexadecanoyl-glycerol-3-phosphate O-acyltransferase | Glycerol 3-phosphate + H+ + fa6coa,Iso-C16:0 CoA Isohexadecanoyl-CoA → 1-isohexadecanoyl-sn-glycerol 3-phosphate (14-methyl-pentadecanoyl, iso-C16) + CoA | cytosol | 2.3.1.15 | (A15O_RS22115 or WP_001272796.1) or (A15O_RS14075 and A15O_RS03970) | -
isohexadecanoyl-1-acylglycerol-3-phosphate O-acyltransferase | 1-isohexadecanoyl-sn-glycerol 3-phosphate (14-methyl-pentadecanoyl, iso-C16) + fa6coa,Iso-C16:0 CoA Isohexadecanoyl-CoA → CoA + H+ + 1,2-diisohexadecanoyl-sn-glycerol 3-phosphate (14-methyl-pentadecanoyl, iso-C16) | cytosol | 2.3.1.51 | A15O_RS04205 or WP_000965712.1 or WP_001162829.1 | -
isohexadecanoyl-phosphatidate cytidylyltransferase | CTP + H+ + 1,2-diisohexadecanoyl-sn-glycerol 3-phosphate (14-methyl-pentadecanoyl, iso-C16) → CDP-1,2-diisohexadecanoylglycerol (14-methyl-pentadecanoyl, iso-C16) + Diphosphate | cytosol | 2.7.7.41 | A15O_RS18950 or WP_000922441.1 | -
isohexadecanoyl-CDPdiacylglycerolsn-glycerol-3-phosphate 3-phosphatidyltransferase | CDP-1,2-diisohexadecanoylglycerol (14-methyl-pentadecanoyl, iso-C16) + Glycerol 3-phosphate → CMP + H+ + Phosphatidylglycerophosphate (14-methylpentadecanoyl, iso-C16) | cytosol | 2.7.8.5 | A15O_RS10270 or WP_001160187.1 | -
isohexadecanoyl-Phosphatidylglycerophosphate phosphohydrolase | H2O + Phosphatidylglycerophosphate (14-methylpentadecanoyl, iso-C16) → Phosphatidylglycerol (14-methylpentadecanoyl, iso-C16) + phosphate | cytosol | 3.1.3.27 | (WP_000154049.1 or A15O_RS17535) or (A15O_RS12915 or WP_001256550.1) | -
isohexadecanoyl-CDPdiacylglycerol-serine O-phosphatidyltransferase | CDP-1,2-diisohexadecanoylglycerol (14-methyl-pentadecanoyl, iso-C16) + L-serine → CMP + H+ + Phosphatidylserine (14-methyl-pentadecanoyl, iso-C16) | cytosol | 2.7.8.8 | A15O_RS06880 | -
isohexadecanoyl-phosphatidylserine decarboxylase | H+ + Phosphatidylserine (14-methyl-pentadecanoyl, iso-C16) → CO2 + Phosphatidylethanolamine (14-methyl-pentadecanoyl, iso-C16) | cytosol | 4.1.1.65 | WP_000934942.1 or A15O_RS21010 | -
isoheptadecanoyl-glycerol-3-phosphate O-acyltransferase | Glycerol 3-phosphate + fa11coa, Iso-C17:0 CoA Isoheptadecanoyl-CoA → 1-isoheptadecanoyl-sn-glycerol 3-phosphate (15-methyl-hexadecanoyl, iso-C17) + CoA | cytosol | 2.3.1.15 | (WP_001272796.1 or A15O_RS22115) or (A15O_RS14075 and A15O_RS03970) | -
isoheptadecanoyl-1-acylglycerol-3-phosphate O-acyltransferase | 1-isoheptadecanoyl-sn-glycerol 3-phosphate (15-methyl-hexadecanoyl, iso-C17) + fa11coa, Iso-C17:0 CoA Isoheptadecanoyl-CoA → CoA + 1,2-diisoheptadecanoyl-sn-glycerol 3-phosphate (15-methyl-hexadecanoyl, iso-C17) | cytosol | 2.3.1.51 | WP_001162829.1 or WP_000965712.1 or A15O_RS04205 | -
isoheptadecanoyl-phosphatidate cytidylyltransferase | CTP + H+ + 1,2-diisoheptadecanoyl-sn-glycerol 3-phosphate (15-methyl-hexadecanoyl, iso-C17) → CDP-1,2-diisoheptadecanoylglycerol (15-methyl-hexadecanoyl, iso-C17) + Diphosphate | cytosol | 2.7.7.41 | A15O_RS18950 or WP_000922441.1 | -
isoheptadecanoyl-CDPdiacylglycerolsn-glycerol-3-phosphate 3-phosphatidyltransferase | CDP-1,2-diisoheptadecanoylglycerol (15-methyl-hexadecanoyl, iso-C17) + Glycerol 3-phosphate → CMP + H+ + Phosphatidylglycerophosphate (15-methyl-hexadecanoyl, iso-C17) | cytosol | 2.7.8.5 | WP_001160187.1 or A15O_RS10270 | -
isoheptadecanoyl-Phosphatidylglycerophosphate phosphohydrolase | H2O + Phosphatidylglycerophosphate (15-methyl-hexadecanoyl, iso-C17) → Phosphatidylglycerol (15-methyl-hexadecanoyl, iso-C17) + phosphate | cytosol | 3.1.3.27 | (WP_000154049.1 or A15O_RS17535) or (A15O_RS12915 or WP_001256550.1) | -
isoheptadecanoyl-CDPdiacylglycerol-serine O-phosphatidyltransferase | CDP-1,2-diisoheptadecanoylglycerol (15-methyl-hexadecanoyl, iso-C17) + L-serine → CMP + H+ + Phosphatidylserine (15-methyl-hexadecanoyl, iso-C17) | cytosol | 2.7.8.8 | A15O_RS06880 | -
isoheptadecanoyl-phosphatidylserine decarboxylase | H+ + Phosphatidylserine (15-methyl-hexadecanoyl, iso-C17) → CO2 + Phosphatidylethanolamine (15-methyl-hexadecanoyl, iso-C17) | cytosol | 4.1.1.65 | A15O_RS21010 or WP_000934942.1 | -
glycerol-3-phosphate cytidylyltransferase | CTP + Glycerol 3-phosphate + H+ → CDPglycerol + Diphosphate | cytosol | 2.7.7.39 | A15O_RS18490 or WP_000859538.1 | -
Glycerol-3-Phosphate Dehydrogenase (NAD) | Glycerol 3-phosphate + NAD+ ⇌ Dihydroxyacetone phosphate + H+ + NADH | cytosol | 1.1.1.94 | A15O_RS01295 or A15O_RS01295 | -
Alkaline Phosphatase | Dihydroxyacetone phosphate + H2O → glycerone + phosphate | cytosol | 3.1.3.1 | (A15O_RS17705 or WP_001295821.1) or WP_000114251.1 | -
Acyl-CoA:glycerone-phosphate O-acyltransferase | Acyl coenzyme A + Dihydroxyacetone phosphate ⇌ 1-acylglycerone 3-phosphate(2-) + CoA + H+ | cytosol | - | A15O_RS22290 or WP_001122785.1 | -
glycerol-3-phosphate dehydrogenase (NADP) | Glycerol 3-phosphate + NADP+ → Dihydroxyacetone phosphate + H+ + NADPH | cytosol | 1.1.1.94 | A15O_RS01295 or A15O_RS01295 | -
glycerol-3-phosphate dehydrogenase (ubiquinone-8) | Glycerol 3-phosphate + Ubiquinone-8 → Dihydroxyacetone phosphate + Ubiquinol-8 | cytosol | 1.1.99.5 | WP_000448157.1 | -
glycerol-3-phosphate dehydrogenase (menaquinone-8) | Glycerol 3-phosphate + Menaquinone 8 → Dihydroxyacetone phosphate + Menaquinol 8 | cytosol | 1.1.99.5 | A15O_RS02250 or (A15O_RS08365 and (WP_001209935.1 or A15O_RS08360)) | -
glycerol-3-phosphate dehydrogenase (demethylmenaquinone-8) | 2-Demethylmenaquinone 8 + Glycerol 3-phosphate → 2-Demethylmenaquinol 8 + Dihydroxyacetone phosphate | cytosol | 1.1.99.5 | A15O_RS02250 or (A15O_RS08365 and (A15O_RS08360 or WP_001209935.1)) | -
glycerol 3 phosphate dehydrogenase FAD irreversible | FAD + Glycerol 3-phosphate → Dihydroxyacetone phosphate + FADH2 | cytosol | - | (WP_001209935.1 or A15O_RS08360) or A15O_RS02250 or A15O_RS08365 or WP_000448157.1 | -
Phosphatidylserine syntase (n-C14:0) | CDP-1,2-ditetradecanoylglycerol + L-serine → CMP + H+ + phosphatidylserine (ditetradecanoyl, n-C14:0) | cytosol | 2.7.8.8 | A15O_RS06880 | -
Phosphatidylserine decarboxylase (n-C14:0) | H+ + phosphatidylserine (ditetradecanoyl, n-C14:0) → CO2 + phosphatidylethanolamine (ditetradecanoyl, n-C14:0) | cytosol | 4.1.1.65 | A15O_RS21010 or WP_000934942.1 | -
N-Acyl-L-amino-acid amidohydrolase | N-Acyl-L-amino acid + H2O ⇌ R total + H+ + L-2-Amino acid | cytosol | - | WP_001277801.1 | -
6-carboxyhexanoate-CoA ligase | ATP + CoA + Pimelate → AMP + Pimeloyl-CoA + Diphosphate | cytosol | 6.2.1.14 | - | -
diacylglycerol kinase (n-C12:0) | 1,2-Diacyl-sn-glycerol (didodecanoyl, n-C12:0) + ATP → ADP + H+ + 1,2-didodecanoyl-sn-glycerol 3-phosphate | cytosol | 2.7.1.107 | WP_000002907.1 or A15O_RS22110 | -
diacylglycerol kinase (n-C14:0) | 1,2-Diacyl-sn-glycerol (ditetradecanoyl, n-C14:0) + ATP → ADP + H+ + 1,2-ditetradecanoyl-sn-glycerol 3-phosphate | cytosol | 2.7.1.107 | WP_000002907.1 or A15O_RS22110 | -
diacylglycerol kinase (n-C14:1) | 1,2-Diacyl-sn-glycerol (ditetradec-7-enoyl, n-C14:1) + ATP → ADP + H+ + 1,2-ditetradec-7-enoyl-sn-glycerol 3-phosphate | cytosol | 2.7.1.107 | WP_000002907.1 or A15O_RS22110 | -
diacylglycerol kinase (n-C16:0) | 1,2-Diacyl-sn-glycerol (dihexadecanoyl, n-C16:0) + ATP → ADP + H+ + 1,2-dihexadecanoyl-sn-glycerol 3-phosphate | cytosol | 2.7.1.107 | A15O_RS22110 or WP_000002907.1 | -
diacylglycerol kinase (n-C16:1) | 1,2-Diacyl-sn-glycerol (dihexadec-9-enoyl, n-C16:1) + ATP → ADP + H+ + 1,2-dihexadec-9-enoyl-sn-glycerol 3-phosphate | cytosol | 2.7.1.107 | WP_000002907.1 or A15O_RS22110 | -
diacylglycerol kinase (n-C18:0) | 1,2-Diacyl-sn-glycerol (dioctadecanoyl, n-C18:0) + ATP → ADP + H+ + 1,2-dioctadecanoyl-sn-glycerol 3-phosphate | cytosol | 2.7.1.107 | A15O_RS22110 or WP_000002907.1 | -
diacylglycerol kinase (n-C18:1) | 1,2-Diacyl-sn-glycerol (dioctadec-11-enoyl, n-C18:1) + ATP → ADP + H+ + 1,2-dioctadec-11-enoyl-sn-glycerol 3-phosphate | cytosol | 2.7.1.107 | A15O_RS22110 or WP_000002907.1 | -
Ethanolamine-Phosphate Cytidylyltransferase | (2-Aminoethyl)phosphonate + CTP + H+ → CMP-2-aminoethylphosphonate + Diphosphate | cytosol | 2.7.7.14 | A15O_RS16615 | -
Glycerophosphodiester Phosphodiesterase (Glycerophosphocholine) | sn-Glycero-3-phosphocholine + H2O → Choline + Glycerol 3-phosphate + H+ | cytosol | 3.1.4.2, 3.1.4.46 | (WP_000779093.1 or WP_000073619.1 or A15O_RS02105) or A15O_RS08375 | -
Choline dehydrogenase (NADP) | Choline + NADP+ ⇌ betaine aldehyde + H+ + NADPH | cytosol | - | WP_001058819.1 or A15O_RS22970 or A15O_RS17885 or A15O_RS20490 or A15O_RS01385 or A15O_RS12225 or WP_000737378.1 or A15O_RS13105 or WP_000234751.1 or A15O_RS16435 | -
Phosphatidylcholine:Sterol O-Acyltransferase | cholesterol + Phosphatidylcholine → lysophosphatidylcholine + cholesterol ester | cytosol | 2.3.1.43 | A15O_RS15995 or WP_000638121.1 or WP_000524990.1 | -
Lysolecithin 2,3-acylmutase | 2-Acyl-Sn-Glycero-3-Phosphocholine ⇌ lysophosphatidylcholine | cytosol | - | A15O_RS03440 or WP_000071162.1 | -
anteisoheptadecanoyl-Diacylglycerol kinase | 1,2-Dianteisoheptadecanoyl-sn-glycerol + ATP → ADP + H+ + 1,2-dianteisoheptadecanoyl-sn-glycerol 3-phosphate (14-methyl-hexadecanoyl, anteiso-C17) | cytosol | 2.7.1.107 | WP_000002907.1 or A15O_RS22110 | -
anteisopentadecanoyl-Diacylglycerol kinase | 1,2-Dianteisopentadecanoyl-sn-glycerol + ATP → ADP + H+ + 1,2-dianteisopentadecanoyl-sn-glycerol 3-phosphate (12-methyl-tetradecanoyl, anteiso-C15) | cytosol | 2.7.1.107 | WP_000002907.1 or A15O_RS22110 | -
isoheptadecanoyl-Diacylglycerol kinase | 1,2-Diisoheptadecanoyl-sn-glycerol + ATP → ADP + H+ + 1,2-diisoheptadecanoyl-sn-glycerol 3-phosphate (15-methyl-hexadecanoyl, iso-C17) | cytosol | 2.7.1.107 | A15O_RS22110 or WP_000002907.1 | -
isohexadecanoyl-Diacylglycerol kinase | 1,2-Diisohexadecanoyl-sn-glycerol + ATP → ADP + H+ + 1,2-diisohexadecanoyl-sn-glycerol 3-phosphate (14-methyl-pentadecanoyl, iso-C16) | cytosol | 2.7.1.107 | A15O_RS22110 or WP_000002907.1 | -
isopentadecanoyl-Diacylglycerol kinase | 1,2-Diisopentadecanoyl-sn-glycerol + ATP → ADP + H+ + 1,2-diisopentadecanoyl-sn-glycerol 3-phosphate (13-methyl-tetradecanoyl, iso-C15) | cytosol | 2.7.1.107 | WP_000002907.1 or A15O_RS22110 | -
isotetradecanoyl-Diacylglycerol kinase | 1,2-Diisotetradecanoyl-sn-glycerol + ATP → ADP + H+ + 1,2-diisotetradecanoyl-sn-glycerol 3-phosphate (12-methyl-tridecanoyl, iso-C14) | cytosol | 2.7.1.107 | A15O_RS22110 or WP_000002907.1 | -
Lysophospholipase L1 (2-acylglycerophosphoethanolamine, n-C12:0) | 1-Acyl-sn-glycero-3-phosphoethanolamine (n-C12:0) + H2O → laurate + sn-Glycero-3-phosphoethanolamine + H+ | cytosol | 3.1.1.5 | WP_000487668.1 or A15O_RS00225 | -
Glycerophosphodiester phosphodiesterase (Glycerophosphoethanolamine) | sn-Glycero-3-phosphoethanolamine + H2O → Ethanolamine + Glycerol 3-phosphate + H+ | cytosol | 3.1.4.46 | (WP_000779093.1 or A15O_RS02105 or WP_000073619.1) or A15O_RS08375 | -
Lysophospholipase L1 (2-acylglycerophosphoethanolamine, n-C14:0) | 1-Acyl-sn-glycero-3-phosphoethanolamine (n-C14:0) + H2O → sn-Glycero-3-phosphoethanolamine + H+ + tetradecanoate (n-C14:0) | cytosol | 3.1.1.5 | WP_000487668.1 or A15O_RS00225 | -
Lysophospholipase L1 (2-acylglycerophosphoethanolamine, n-C14:1) | 1-Acyl-sn-glycero-3-phosphoethanolamine (n-C14:1) + H2O → sn-Glycero-3-phosphoethanolamine + H+ + tetradecenoate (n-C14:1) | cytosol | 3.1.1.5 | A15O_RS00225 or WP_000487668.1 | -
Lysophospholipase L1 (2-acylglycerophosphoethanolamine, n-C16:0) | 1-Acyl-sn-glycero-3-phosphoethanolamine (n-C16:0) + H2O → sn-Glycero-3-phosphoethanolamine + H+ + Hexadecanoate (n-C16:0) | cytosol | 3.1.1.5 | A15O_RS00225 or WP_000487668.1 | -
Lysophospholipase L1 (2-acylglycerophosphoethanolamine, n-C16:1) | 1-Acyl-sn-glycero-3-phosphoethanolamine (n-C16:1) + H2O → sn-Glycero-3-phosphoethanolamine + H+ + Hexadecenoate (n-C16:1) | cytosol | 3.1.1.5 | WP_000487668.1 or A15O_RS00225 | -
Lysophospholipase L1 (2-acylglycerophosphoethanolamine, n-C18:0) | 1-Acyl-sn-glycero-3-phosphoethanolamine (n-C18:0) + H2O → sn-Glycero-3-phosphoethanolamine + H+ + octadecanoate (n-C18:0) | cytosol | 3.1.1.5 | WP_000487668.1 or A15O_RS00225 | -
Lysophospholipase L1 (2-acylglycerophosphoethanolamine, n-C18:1) | 1-Acyl-sn-glycero-3-phosphoethanolamine (n-C18:1) + H2O → sn-Glycero-3-phosphoethanolamine + H+ + octadecenoate (n-C18:1) | cytosol | 3.1.1.5 | WP_000487668.1 or A15O_RS00225 | -
Lysophospholipase L1 (2-acylglycerophosphoglycerol, n-C12:0) | 1-Acyl-sn-glycero-3-phosphoglycerol (n-C12:0) + H2O → laurate + Glycerophosphoglycerol + H+ | cytosol | 3.1.1.5 | WP_000487668.1 or A15O_RS00225 | -
Glycerophosphodiester phosphodiesterase (Glycerophosphoglycerol) | Glycerophosphoglycerol + H2O → Glycerol 3-phosphate + Glycerol + H+ | cytosol | 3.1.4.46 | (WP_000779093.1 or WP_000073619.1 or A15O_RS02105) or A15O_RS08375 | -
Lysophospholipase L1 (2-acylglycerophosphoglycerol, n-C14:0) | 1-Acyl-sn-glycero-3-phosphoglycerol (n-C14:0) + H2O → Glycerophosphoglycerol + H+ + tetradecanoate (n-C14:0) | cytosol | 3.1.1.5 | WP_000487668.1 or A15O_RS00225 | -
Lysophospholipase L1 (2-acylglycerophosphoglycerol, n-C14:1) | 1-Acyl-sn-glycero-3-phosphoglycerol (n-C14:1) + H2O → Glycerophosphoglycerol + H+ + tetradecenoate (n-C14:1) | cytosol | 3.1.1.5 | WP_000487668.1 or A15O_RS00225 | -
Lysophospholipase L1 (2-acylglycerophosphoglycerol, n-C16:0) | 1-Acyl-sn-glycero-3-phosphoglycerol (n-C16:0) + H2O → Glycerophosphoglycerol + H+ + Hexadecanoate (n-C16:0) | cytosol | 3.1.1.5 | WP_000487668.1 or A15O_RS00225 | -
Lysophospholipase L1 (2-acylglycerophosphoglycerol, n-C16:1) | 1-Acyl-sn-glycero-3-phosphoglycerol (n-C16:1) + H2O → Glycerophosphoglycerol + H+ + Hexadecenoate (n-C16:1) | cytosol | 3.1.1.5 | A15O_RS00225 or WP_000487668.1 | -
Lysophospholipase L1 (2-acylglycerophosphoglycerol, n-C18:0) | 1-Acyl-sn-glycero-3-phosphoglycerol (n-C18:0) + H2O → Glycerophosphoglycerol + H+ + octadecanoate (n-C18:0) | cytosol | 3.1.1.5 | WP_000487668.1 or A15O_RS00225 | -
Lysophospholipase L1 (2-acylglycerophosphoglycerol, n-C18:1) | 1-Acyl-sn-glycero-3-phosphoglycerol (n-C18:1) + H2O → Glycerophosphoglycerol + H+ + octadecenoate (n-C18:1) | cytosol | 3.1.1.5 | WP_000487668.1 or A15O_RS00225 | -
Lysophospholipase L2 (2-acylglycerophosphotidate, n-C12:0) | 2-dodecanoyl-sn-glycerol 3-phosphate + H2O → laurate + Glycerol 3-phosphate + 2 H+ | cytosol | 3.1.1.5 | A15O_RS00225 or WP_000487668.1 | -
Lysophospholipase L2 (2-acylglycerophosphotidate, n-C14:0) | 2-tetradecanoyl-sn-glycerol 3-phosphate + H2O → Glycerol 3-phosphate + 2 H+ + tetradecanoate (n-C14:0) | cytosol | 3.1.1.5 | WP_000487668.1 or A15O_RS00225 | -
Lysophospholipase L2 (2-acylglycerophosphotidate, n-C14:1) | 2-tetradec-7-enoyl-sn-glycerol 3-phosphate + H2O → Glycerol 3-phosphate + 2 H+ + tetradecenoate (n-C14:1) | cytosol | 3.1.1.5 | WP_000487668.1 or A15O_RS00225 | -
Lysophospholipase L2 (2-acylglycerophosphotidate, n-C16:0) | 2-hexadecanoyl-sn-glycerol 3-phosphate + H2O → Glycerol 3-phosphate + 2 H+ + Hexadecanoate (n-C16:0) | cytosol | 3.1.1.5 | A15O_RS00225 or WP_000487668.1 | -
Lysophospholipase L2 (2-acylglycerophosphotidate, n-C16:1) | 2-hexadec-9-enoyl-sn-glycerol 3-phosphate + H2O → Glycerol 3-phosphate + 2 H+ + Hexadecenoate (n-C16:1) | cytosol | 3.1.1.5 | WP_000487668.1 or A15O_RS00225 | -
Lysophospholipase L2 (2-acylglycerophosphotidate, n-C18:0) | 2-octadecanoyl-sn-glycerol 3-phosphate + H2O → Glycerol 3-phosphate + 2 H+ + octadecanoate (n-C18:0) | cytosol | 3.1.1.5 | A15O_RS00225 or WP_000487668.1 | -
Lysophospholipase L2 (2-acylglycerophosphotidate, n-C18:1) | 2-octadec-11-enoyl-sn-glycerol 3-phosphate + H2O → Glycerol 3-phosphate + 2 H+ + octadecenoate (n-C18:1) | cytosol | 3.1.1.5 | WP_000487668.1 or A15O_RS00225 | -
Lysophospholipase L2 (2-acylglycerophosphoethanolamine, n-C12:0) | 2-Acyl-sn-glycero-3-phosphoethanolamine (n-C12:0) + H2O → laurate + sn-Glycero-3-phosphoethanolamine + H+ | cytosol | 3.1.1.5 | WP_000487668.1 or A15O_RS00225 | -
Lysophospholipase L2 (2-acylglycerophosphoethanolamine, n-C14:0) | 2-Acyl-sn-glycero-3-phosphoethanolamine (n-C14:0) + H2O → sn-Glycero-3-phosphoethanolamine + H+ + tetradecanoate (n-C14:0) | cytosol | 3.1.1.5 | WP_000487668.1 or A15O_RS00225 | -
Lysophospholipase L2 (2-acylglycerophosphoethanolamine, n-C14:1) | 2-Acyl-sn-glycero-3-phosphoethanolamine (n-C14:1) + H2O → sn-Glycero-3-phosphoethanolamine + H+ + tetradecenoate (n-C14:1) | cytosol | 3.1.1.5 | WP_000487668.1 or A15O_RS00225 | -
Lysophospholipase L2 (2-acylglycerophosphoethanolamine, n-C16:0) | 2-Acyl-sn-glycero-3-phosphoethanolamine (n-C16:0) + H2O → sn-Glycero-3-phosphoethanolamine + H+ + Hexadecanoate (n-C16:0) | cytosol | 3.1.1.5 | A15O_RS00225 or WP_000487668.1 | -
Lysophospholipase L2 (2-acylglycerophosphoethanolamine, n-C16:1) | 2-Acyl-sn-glycero-3-phosphoethanolamine (n-C16:1) + H2O → sn-Glycero-3-phosphoethanolamine + H+ + Hexadecenoate (n-C16:1) | cytosol | 3.1.1.5 | A15O_RS00225 or WP_000487668.1 | -
Lysophospholipase L2 (2-acylglycerophosphoethanolamine, n-C18:0) | 2-Acyl-sn-glycero-3-phosphoethanolamine (n-C18:0) + H2O → sn-Glycero-3-phosphoethanolamine + H+ + octadecanoate (n-C18:0) | cytosol | 3.1.1.5 | A15O_RS00225 or WP_000487668.1 | -
Lysophospholipase L2 (2-acylglycerophosphoethanolamine, n-C18:1) | 2-Acyl-sn-glycero-3-phosphoethanolamine (n-C18:1) + H2O → sn-Glycero-3-phosphoethanolamine + H+ + octadecenoate (n-C18:1) | cytosol | 3.1.1.5 | A15O_RS00225 or WP_000487668.1 | -
Lysophospholipase L2 (2-acylglycerophosphoglycerol, n-C12:0) | 2-Acyl-sn-glycero-3-phosphoglycerol (n-C12:0) + H2O → laurate + Glycerophosphoglycerol + H+ | cytosol | 3.1.1.5 | WP_000487668.1 or A15O_RS00225 | -
Lysophospholipase L2 (2-acylglycerophosphoglycerol, n-C14:0) | 2-Acyl-sn-glycero-3-phosphoglycerol (n-C14:0) + H2O → Glycerophosphoglycerol + H+ + tetradecanoate (n-C14:0) | cytosol | 3.1.1.5 | WP_000487668.1 or A15O_RS00225 | -
Lysophospholipase L2 (2-acylglycerophosphoglycerol, n-C14:1) | 2-Acyl-sn-glycero-3-phosphoglycerol (n-C14:1) + H2O → Glycerophosphoglycerol + H+ + tetradecenoate (n-C14:1) | cytosol | 3.1.1.5 | A15O_RS00225 or WP_000487668.1 | -
Lysophospholipase L2 (2-acylglycerophosphoglycerol, n-C16:0) | 2-Acyl-sn-glycero-3-phosphoglycerol (n-C16:0) + H2O → Glycerophosphoglycerol + H+ + Hexadecanoate (n-C16:0) | cytosol | 3.1.1.5 | WP_000487668.1 or A15O_RS00225 | -
Lysophospholipase L2 (2-acylglycerophosphoglycerol, n-C16:1) | 2-Acyl-sn-glycero-3-phosphoglycerol (n-C16:1) + H2O → Glycerophosphoglycerol + H+ + Hexadecenoate (n-C16:1) | cytosol | 3.1.1.5 | A15O_RS00225 or WP_000487668.1 | -
Lysophospholipase L2 (2-acylglycerophosphoglycerol, n-C18:0) | 2-Acyl-sn-glycero-3-phosphoglycerol (n-C18:0) + H2O → Glycerophosphoglycerol + H+ + octadecanoate (n-C18:0) | cytosol | 3.1.1.5 | A15O_RS00225 or WP_000487668.1 | -
Lysophospholipase L2 (2-acylglycerophosphoglycerol, n-C18:1) | 2-Acyl-sn-glycero-3-phosphoglycerol (n-C18:1) + H2O → Glycerophosphoglycerol + H+ + octadecenoate (n-C18:1) | cytosol | 3.1.1.5 | A15O_RS00225 or WP_000487668.1 | -
Serine-phosphoethanolamine ethanolaminephosphohydrolase | H2O + Serine phosphoethanolamine ⇌ O-phosphonatoethanaminium(1-) + H+ + L-serine | cytosol | - | A15O_RS04105 | -
Phosphoethanolamine Cytidyltransferase | CTP + O-phosphonatoethanaminium(1-) + H+ → CDP-ethanolamine(1-) + Diphosphate | cytosol | 2.7.7.14 | A15O_RS16615 | -
Alkyl Acylglycerol Phosphoethanolamine Transferase | 1-alkyl 2-acylglycerol + CDP-ethanolamine(1-) + H+ → 1-alkyl 2-acylglycerol 3-phosphoethanolamine + CMP + H2O | cytosol | - | A15O_RS19390 or WP_000964131.1 | -
S-Adenosyl-L-Methionine:Ethanolamine-Phosphate N-Methyltransferase | S-Adenosyl-L-methionine + O-phosphonatoethanaminium(1-) ⇌ N-methylethanolaminium phosphate(1-) + S-Adenosyl-L-homocysteine + H+ | cytosol | 2.1.1.103 | WP_000139093.1 | -
CTP:N-methylethanolamine-phosphate cytidylyltransferase | N-methylethanolaminium phosphate(1-) + CTP + H+ ⇌ CDP-N-methylethanolamine + Diphosphate | cytosol | - | WP_000246149.1 or A15O_RS06240 | -